A KEGG organism pathway
Organism: Rhodococcus sp. PAMC28705 (Prokaryotes > Bacteria > Actinomycetota > Rhodococcus)
Derived from the reference map by orthology, which does not show that the pathway is active here.
Only part of this genome's gene assignments is listed here.

[Reactions]
3-Methyl-2-oxobutanoic acid => 2-Dehydropantoate. 5,10-Methylenetetrahydrofolate + 3-Methyl-2-oxobutanoic acid + H2O <=> Tetrahydrofolate + 2-Dehydropantoate (R01226, EC 2.1.2.11). Catalysed by 3-methyl-2-oxobutanoate hydroxymethyltransferase: panB (E5769_16180).
Pantetheine 4'-phosphate <=> Dephospho-CoA. ATP + Pantetheine 4'-phosphate <=> Diphosphate + Dephospho-CoA (R03035, EC 2.7.7.3). Catalysed by pantetheine-phosphate adenylyltransferase: coaD (E5769_11720).
Pyruvate => (S)-2-Acetolactate. (S)-2-Acetolactate + CO2 <=> 2 Pyruvate (R00226, EC 2.2.1.6). Catalysed by acetolactate synthase I/III small subunit: ilvN (E5769_11565).
(S)-2-Acetolactate => (R)-2,3-Dihydroxy-3-methylbutanoate. (R)-2,3-Dihydroxy-3-methylbutanoate + NADP+ <=> (S)-2-Acetolactate + NADPH + H+ (R04439, EC 1.1.1.86). Catalysed by ketol-acid reductoisomerase: ilvC (E5769_11570).
(R)-2,3-Dihydroxy-3-methylbutanoate => 3-Methyl-2-oxobutanoic acid. (R)-2,3-Dihydroxy-3-methylbutanoate <=> 3-Methyl-2-oxobutanoic acid + H2O (R04441, EC 4.2.1.9). Catalysed by dihydroxy-acid dehydratase: ilvD (E5769_05400), ilvD (E5769_11550).

This pathway is Pantothenate and CoA biosynthesis - Rhodococcus sp. PAMC28705.
KEGG pathway rhpm00770
Class: Metabolism > Metabolism of cofactors and vitamins
